29354.0 (lanl/friendlyNets), a genome-scale metabolic model of Lacrimispora celerecrescens: subsystems with one or two reactions
The model file names no subsystems; reactions are grouped by the subsystem or pathway that their identifiers have in BiGG, VMH, KEGG or MetaCyc, so a group may be only a fragment of its pathway.

Biosynthesis of siderophore group nonribosomal peptides
- H2O + Isochorismate => Pyruvate + 2,3-Dihydroxy-2,3-dihydrobenzoate in the cytosol. Isochorismate pyruvate-hydrolase (EC 3.3.2.1), encoded by MBE7722576.1.

Lysine degradation
- L-Lysine + H+ => Cadaverine + CO2 in the cytosol. L-lysine carboxy-lyase (cadaverine-forming) (EC 4.1.1.18), encoded by MBE7721174.1.
- 2-Oxo-6-aminocaproate => delta1-Piperideine-2-carboxylate + H2O + H+ in the cytosol. 6-Amino-2-oxohexanoate cyclation, no gene assigned.

S-adenosyl-L-methionine cycle I
- S-Ribosylhomocysteine => Homocysteine + 4-5-dihydroxy-2-3-pentanedione in the cytosol. S-ribosylhomocysteine lyase (EC 4.4.1.21), encoded by MBE7718430.1.

(aminomethyl)phosphonate degradation
- H2O + PPi => 2 Phosphate + H+ in the cytosol. diphosphate phosphohydrolase (EC 3.6.1.1), encoded by MBE7718392.1.

2-deoxy-D-glucose 6-phosphate degradation
- 2-Deoxy-D-gluconate + NAD <=> 3-Dehydro-2-deoxy-D-gluconate + NADH + H+ in the cytosol. 2-deoxy-D-gluconate 3-dehydrogenase (EC 1.1.1.125), encoded by MBE7717887.1.

Phenylalanine metabolism
- Acetaldehyde + NAD + CoA <=> NADH + Acetyl-CoA + H+ in the cytosol. acetaldehyde:NAD+ oxidoreductase (CoA-acetylating) (EC 1.2.1.10), encoded by MBE7720008.1 or MBE7720732.1 or MBE7722048.1 or MBE7722565.1 or MBE7719848.1 or MBE7722185.1 or MBE7719724.1 or MBE7719807.1 or MBE7722048.1.
- 2-Oxoglutarate + L-Phenylalanine <=> L-Glutamate + Phenylpyruvate in the cytosol. L-Phenylalanine:2-oxoglutarate aminotransferase (EC 2.6.1.1, 2.6.1.5, 2.6.1.57), encoded by MBE7719400.1 or MBE7719785.1 or MBE7721268.1 or MBE7720561.1 or MBE7720239.1 or MBE7719961.1 or MBE7721653.1 or MBE7719400.1 or (MBE7719177.1 and MBE7719401.1).

Steroid hormone biosynthesis
- Estrone 3-sulfate + H2O <=> Estrone + Sulfate + H+ in the cytosol. Estrone 3-sulfate sulfohydrolase (EC 3.1.6.1, 3.1.6.2), encoded by MBE7719759.1 or MBE7720781.1 or MBE7718136.1 or MBE7717948.1.

L-lysine biosynthesis I
- L-Aspartate4-semialdehyde + Pyruvate => Dihydrodipicolinate + 2 H2O + H+ in the cytosol. L-Aspartate-4-semialdehyde hydro-lyase (adding pyruvate and cyclizing) (EC 4.2.1.52), encoded by MBE7720859.1 or MBE7719212.1 or MBE7719598.1 or MBE7720009.1 or MBE7720442.1.

glycerol degradation I
- Glycerol [cytosol] <=> Glycerol [extracellular space]. glycerol transport in/out via diffusion reversible, encoded by MBE7719861.1.

Lipoic acid metabolism
- Lipoate + ATP => Lipoyl-AMP + PPi in the cytosol. ATP:lipoate adenylyltransferase (EC 2.7.7.63), encoded by MBE7718118.1 or MBE7719487.1.
- (R)-Lipoic acid + ATP => PPi + Lipoyl-AMP in the cytosol. ATP:lipoate adenylyltransferase (EC 2.7.7.63), encoded by MBE7718118.1 or MBE7719487.1.

superoxide radicals degradation
- O2 + H2O2 => 2 O2- + 2 H+ in the cytosol. Superoxide:superoxide oxidoreductase (EC 1.15.1.1), encoded by MBE7719481.1 or MBE7719374.1.

Benzoate degradation
- Succinyl-CoA + 3-Oxoadipate + 5 H+ <=> 3-Oxoadipyl-CoA + Succinate in the cytosol. Succinyl-CoA:3-oxoadipate CoA-transferase (EC 2.8.3.6), encoded by MBE7722187.1 or MBE7722186.1.

choline-O-sulfate degradation
- Choline sulfate + H2O => Sulfate + H+ + Choline in the cytosol. Choline sulfate sulfohydrolase (EC 3.1.6.6), encoded by MBE7722703.1 or MBE7720625.1 or MBE7717947.1 or MBE7721732.1.

Taurine and hypotaurine metabolism
- Phosphate + Acetyl-CoA <=> Acetylphosphate + CoA in the cytosol. acetyl-CoA:phosphate acetyltransferase (EC 2.3.1.8), encoded by MBE7721538.1.

rubber biosynthesis
- Farnesyldiphosphate + Isopentenyldiphosphate => trans,trans,cis-Geranylgeranyl diphosphate + PPi + H+ in the cytosol. Farnesyl diphosphate:Isopentenyl diphosphate farnesyl cistransferase (EC 2.5.1.-), encoded by MBE7721531.1 or MBE7720524.1.

Tryptophan metabolism
- H2O + L-Tryptophan => NH3 + Pyruvate + indol in the cytosol. L-tryptophan indole-lyase (deaminating; pyruvate-forming) (EC 4.1.99.1), encoded by MBE7718227.1.
- 2-Amino-3-carboxymuconate semialdehyde => Quinolinate + H2O in the cytosol. rxn02989, no gene assigned.

Butanoate metabolism
- Butanal + NADH + H+ <=> n-Butanol + NAD in the cytosol. rxn02527 (EC 1.1.1.-), encoded by MBE7718871.1 or MBE7721868.1 or MBE7718935.1 or MBE7722675.1.
- ATP + CoA + Acetoacetate => Acetoacetyl-CoA + PPi + AMP + H+ in the cytosol. Acetoacetate:CoA ligase (AMP-forming) (EC 6.2.1.16), encoded by MBE7721477.1 or MBE7718913.1.

glycerol degradation V
- Phosphoenolpyruvate + Glycerone <=> Pyruvate + Glycerone-phosphate in the cytosol. Phosphoenolpyruvate:glycerone phosphotransferase (EC 2.7.1.121), encoded by MBE7722184.1 or MBE7721282.1 or MBE7722183.1 or MBE7721281.1 or MBE7719392.1 or MBE7721143.1 or MBE7722664.1.

Glutathione metabolism
- H2O + Cys-Gly <=> Glycine + L-Cysteine in the cytosol. L-cysteinylglycine dipeptidase (EC 3.4.11.1, 3.4.11.2, 3.4.11.23), encoded by MBE7718712.1.
- 2 GSH + H2O2 => Oxidized glutathione + 2 H2O in the cytosol. Glutathione:hydrogen-peroxide oxidoreductase (EC 1.11.1.9), encoded by MBE7719912.1.

ATP biosynthesis
- ADP [cytosol] + Phosphate [cytosol] + 4 H+ [extracellular space] <=> H2O [cytosol] + ATP [cytosol] + 3 H+ [cytosol]. F(1)-ATPase (EC 3.6.3.14, 7.1.2.2), encoded by MBE7721661.1 or MBE7719812.1 or MBE7719813.1 or MBE7721662.1 or ((MBE7719815.1 or MBE7721664.1 or MBE7719501.1) and (MBE7719498.1 or MBE7719818.1) and (MBE7719811.1 or MBE7719810.1) and (MBE7719499.1 or MBE7719817.1) and (MBE7719497.1 or MBE7719819.1) and (MBE7719816.1 or MBE7719500.1)) or MBE7719814.1 or MBE7721663.1.
- ADP [cytosol] + Phosphate [cytosol] + 4 H+ [extracellular space] => H2O [cytosol] + ATP [cytosol] + 3 H+ [cytosol]. coupling factors (F0, F1 and CF1) (EC 3.6.3.14, 7.1.2.2), no gene assigned.

Tyrosine metabolism
- Acetoacetate + H+ + Fumarate <=> Fumarylacetoacetate + H2O in the cytosol. 4-fumarylacetoacetate fumarylhydrolase (EC 3.7.1.2), encoded by MBE7720441.1 or MBE7718421.1.
- H2O + NAD + L-Tyrosine => NADH + NH3 + H+ + p-hydroxyphenylpyruvate in the cytosol. L-Tyrosine:NAD+ oxidoreductase (deaminating) (EC 1.4.1.20), no gene assigned.

adenosylcobalamin biosynthesis II (aerobic)
- S-Adenosyl-L-methionine + UroporphyrinogenIII <=> Precorrin 1 + S-Adenosyl-homocysteine + H+ in the cytosol. S-adenosyl-L-methionine:uroporphyrinogen-III C-methyltransferase (EC 2.1.1.107), encoded by MBE7719855.1.
- S-Adenosyl-L-methionine + Precorrin 1 <=> S-Adenosyl-homocysteine + Precorrin 2 in the cytosol. S-adenosyl-L-methionine:precorrin-1 C-methyltransferase (EC 2.1.1.107), encoded by MBE7719855.1.

aerobic respiration I (cytochrome c)
- NADH + H+ + Ubiquinone-8 => NAD + Ubiquinol-8 in the cytosol. dihydronicotinamide adenine dinucleotide-coenzyme Q reductase (EC 1.6.5.2, 1.6.5.3, 1.6.5.9), encoded by MBE7722016.1 or MBE7722188.1.

ophiobolin F biosynthesis
- Geranylgeranyl diphosphate + Isopentenyldiphosphate => pendp + PPi + H+ in the cytosol. geranylgeranyl-diphosphate:isopentenyl-diphosphate transtransferase (EC 2.5.1.81), encoded by MBE7719025.1 or MBE7722015.1 or MBE7722017.1.

Selenocompound metabolism
- Selenide + H2O + ATP => Selenophosphate + Phosphate + AMP + 2 H+ in the cytosol. ATP:selenide, water phosphotransferase (EC 2.7.9.3), encoded by MBE7720205.1 or MBE7721991.1.

long-chain fatty acid activation
- ATP + CoA + ocdca => strcoa + PPi + AMP + H+ in the cytosol. acyl-coenzyme A ligase (EC 6.2.1.3), encoded by MBE7721477.1 or MBE7718913.1.
- ATP + CoA + Myristic acid => PPi + AMP + H+ + Myristoyl-CoA in the cytosol. acyl-coenzyme A ligase (EC 6.2.1.3), encoded by MBE7721477.1 or MBE7718913.1.

L-ascorbate degradation I (bacterial, anaerobic)
- L-Ascorbate [extracellular space] + Phosphoenolpyruvate [cytosol] <=> Pyruvate [cytosol] + L-Ascorbate 6-phosphate [cytosol]. L-ascorbate transport via PEP:Pyr PTS (periplasm), encoded by MBE7721942.1 or MBE7721940.1 or MBE7721941.1.

Aminobenzoate degradation
- 4-Nitrophenyl phosphate + H2O => PNP + Phosphate in the cytosol. 4-Nitrophenyl phosphate phosphohydrolase (EC 3.1.3.1, 3.1.3.2, 3.1.3.41), encoded by MBE7721674.1.

9-decynoate biosynthesis
- Decanoate + ATP + ACP => PPi + AMP + H+ + Decanoyl-ACP in the cytosol. acyl-[acyl-carrier-protein] synthetase  (n-C10:0) (EC 6.2.1.20), encoded by MBE7718328.1 or MBE7721564.1.

muropeptide degradation
- L-alanine-D-glutamate <=> L-alanine-L-glutamate in the cytosol. L-alanyl-gamma-glutamate epimerase (EC 5.1.1.-, 5.1.1.20), encoded by MBE7719055.1.

sedoheptulose bisphosphate bypass
- ATP + Sedoheptulose7-phosphate => ADP + H+ + Sedoheptulose 1,7-bisphosphate in the cytosol. ATP:Sedoheptulose 7-phosphate 1-phosphotransferase (EC 2.7.1.11), encoded by MBE7719731.1 or MBE7722662.1 or MBE7718115.1.

Xylene degradation
- NAD + CoA + Propanal <=> NADH + H+ + Propionyl-CoA in the cytosol. propanal:NAD+ oxidoreductase (CoA-acylating) (EC 1.2.1.-, 1.2.1.87), encoded by MBE7722196.1.

superpathway of fucose and rhamnose degradation
- alpha-L-Rhamnose <=> beta-L-Rhamnose in the cytosol. RXN0-5306 (EC 5.1.3.-, 5.1.3.32), encoded by MBE7720226.1.

thiamine diphosphate biosynthesis I (E. coli)
- (2R,5Z)-4-methyl-5-[2-(phosphonatooxy)ethylidene]-2,5-dihydro-1,3-thiazole-2-carboxylate + 2 H+ + 4-Amino-2-methyl-5-diphosphomethylpyrimidine => CO2 + PPi + Thiamine phosphate in the cytosol. thiamin phosphate synthase (EC 2.5.1.3), encoded by MBE7722308.1.

thiazole biosynthesis II (aerobic bacteria)
- Adenylated-ThiS-Proteins + PPi => ATP + C-terminal Gly-Gly residue in the cytosol. ATP:[ThiS] adenylyltransferase (EC 2.7.7.73, 2.7.7.M15), encoded by MBE7720158.1 or MBE7718351.1.
- C-terminal Gly-Gly residue + 2 H2O + H+ + (2R,5Z)-4-methyl-5-[2-(phosphonatooxy)ethylidene]-2,5-dihydro-1,3-thiazole-2-carboxylate => Iminoglycine + C-terminal Gly-NH-CH(2)-C(O)SH residue + 1-deoxy-D-xylulose5-phosphate in the cytosol. thiazole synthase (EC 2.8.1.10), encoded by MBE7720157.1.

cytidylyl molybdenum cofactor biosynthesis
- CTP + Mo-molybdopterin <=> MCD + PPi in the cytosol. molybdenum cofactor cytidylyltransferase (EC 2.7.7.76), encoded by MBE7718786.1 or MBE7720915.1 or MBE7720914.1.

prenylated FMNH2 biosynthesis
- FMNH2 + DMAP <=> 3,3,4,5-tetramethyl-7-[(2S,3S,4R)-2,3,4-trihydroxy-5-(phosphonatooxy)pentyl]-2,3-dihydro-1H,7H-naphtho[1,8-fg]pteridine-9,11(8H,10H)-dione + Phosphate in the cytosol. rxn46694_c0 (EC 2.5.1.129), encoded by MBE7722022.1.

thiazole biosynthesis I (facultative anaerobic bacteria)
- NADPH + S-Adenosyl-L-methionine + L-Tyrosine <=> p-Cresol + NADP + L-Methionine + 5'-Deoxyadenosine + Iminoglycine in the cytosol. rxn42709_c0 (EC 4.1.99.19), encoded by MBE7720156.1.

reductive acetyl coenzyme A pathway I (homoacetogenic bacteria)
- 2 Oxidized-ferredoxins + H2O + CO <=> 2 Reduced-ferredoxins + CO2 + 3 H+ in the cytosol. rxn40505_c0 (EC 1.2.7.4), encoded by MBE7720525.1.

pyruvate fermentation to acetate and lactate I
- NAD + CoA + Pyruvate => NADH + CO2 + Acetyl-CoA in the cytosol. pyruvate:NAD+ 2-oxidoreductase (CoA-acetylating) (EC 1.2.1.-, 1.2.1.M10, 1.2.4.1), encoded by MBE7721151.1 or MBE7718509.1 or MBE7718117.1 or MBE7719486.1.

S-methyl-5'-thioadenosine degradation III
- H2O + H+ + 5-Methylthioadenosine => 5'-Deoxy-5'-methylthioinosine + NH3 in the cytosol. S-methyl-5'-thioadenosine amidohydrolase (EC 3.5.4.31), encoded by MBE7722372.1 or MBE7722372.1.

methylerythritol phosphate pathway I
- Oxidized-flavodoxins + H2O + 1-Hydroxy-2-methyl-2-butenyl 4-diphosphate <=> Reduced-flavodoxins + 2 H+ + 2-C-methyl-D-erythritol2-4-cyclodiphosphate in the cytosol. rxn43581_c0 (EC 1.17.7.3), encoded by MBE7721535.1.

glycogen degradation I
- Phosphate + Maltotetraose => Glucose-1-phosphate + Amylotriose in the cytosol. maltodextrin phosphorylase (EC 2.4.1.1), encoded by MBE7720194.1 or MBE7722364.1.

L-lysine degradation VII
- H2O2 + 2-Oxo-6-aminocaproate => 5-Aminopentanoate + H2O + CO2 in the cytosol. RXN-8243, no gene assigned.

poly(ribitol phosphate) wall teichoic acid biosynthesis I (B. subtilis)
- UDP-N-acetyl-D-mannosamine + Undecaprenyl diphospho N-acetyl-glucosamine => N-Acetyl-beta-D-mannosaminyl-1,4-N-acetyl-D- glucosaminyldiphosphoundecaprenol + UDP in the cytosol. UDP-N-acetyl-D-mannosamine:N-acetyl-beta-D-glucosaminyldiphosphoundecaprenol beta-1,4-N-acetylmannosaminyltransferase (EC 2.4.1.187), no gene assigned.

enterobacterial common antigen biosynthesis
- UDP-N-acetylglucosamine + Undecaprenylphosphate => UMP + Undecaprenyl diphospho N-acetyl-glucosamine in the cytosol. UDP-N-acetyl-D-glucosamine:undecaprenyl-phosphate N-acetyl-D-glucosamine phosphotransferase (EC 2.7.8.33), no gene assigned.

trehalose biosynthesis I
- UDP + Trehalose 6-phosphate => UDP-glucose + D-glucose-6-phosphate in the cytosol. UDPglucose:D-glucose-6-phosphate 1-alpha-D-glucosyltransferase (EC 2.4.1.15), no gene assigned.

pyridoxal 5'-phosphate biosynthesis II
- L-Glutamine + ribose-5-phosphate + Glyceraldehyde3-phosphate => 3 H2O + Phosphate + Pyridoxal phosphate + L-Glutamate + H+ in the cytosol. pyridoxal 5'-phosphate synthase (glutamine hydrolyzing) (EC 4.3.3.6), no gene assigned.

mixed acid fermentation
- Phosphate + Oxaloacetate => Phosphoenolpyruvate + H2CO3 in the cytosol. phosphate:oxaloacetate carboxy-lyase (phosphorylating) (EC 4.1.1.31), no gene assigned.

assimilatory sulfate reduction II
- 3 H2O + H2S + 6 Oxidized-ferredoxins => 6 H+ + Sulfite + 6 Reduced-ferredoxins in the cytosol. SULFITE-REDUCTASE-FERREDOXIN-RXN (EC 1.8.7.1), no gene assigned.